Cardiolipin Biosynthesis CL(a-13:0/i-13:0/i-15:0/a-15:0)[rac] (SMP0556733, PW588309)

Organism: Bos taurus
Category: Metabolite Pathway / Metabolic
Propagated by homology from SMP0379641

Description
Cardiolipin (CL) is an important component of the inner mitochondrial membrane where it constitutes about 20% of the total lipid composition. It is essential for the optimal function of numerous enzymes that are involved in mitochondrial energy metabolism (Wikipedia). Cardiolipin biosynthesis occurs mainly in the mitochondria, but there also exists an alternative synthesis route for CDP-diacylglycerol that takes place in the endoplasmic reticulum. This second route may supplement this pathway. All membrane-localized enzymes are coloured dark green in the image. First, dihydroxyacetone phosphate (or glycerone phosphate) from glycolysis is used by the cytosolic enzyme glycerol-3-phosphate dehydrogenase [NAD(+)] to synthesize sn-glycerol 3-phosphate. Second, the mitochondrial outer membrane enzyme glycerol-3-phosphate acyltransferase esterifies an acyl-group to the sn-1 position of sn-glycerol 3-phosphate to form 1-acyl-sn-glycerol 3-phosphate (lysophosphatidic acid or LPA). Third, the enzyme 1-acyl-sn-glycerol-3-phosphate acyltransferase converts LPA into phosphatidic acid (PA or 1,2-diacyl-sn-glycerol 3-phosphate) by esterifying an acyl-group to the sn-2 position of the glycerol backbone. PA is then transferred to the inner mitochondrial membrane to continue cardiolipin synthesis. Fourth, magnesium-dependent phosphatidate cytidylyltransferase catalyzes the conversion of PA into CDP-diacylglycerol. Fifth, CDP-diacylglycerol--glycerol-3-phosphate 3-phosphatidyltransferase synthesizes phosphatidylglycerophosphate (PGP). Sixth, phosphatidylglycerophosphatase and protein-tyrosine phosphatase dephosphorylates PGP to form phosphatidylglycerol (PG). Last, cardiolipin synthase catalyzes the synthesis of cardiolipin by transferring a phosphatidyl group from a second CDP-diacylglycerol to PG. It requires a divalent metal cation cofactor.

Proteins
Glycerol-3-phosphate dehydrogenase [NAD(+)], cytoplasmic (GPD1, Q5EA88); Glycerol-3-phosphate dehydrogenase [NAD(+)], cytoplasmic (GPD1, Q2HJE6); Phosphatidate cytidylyltransferase 2 (CDS2, A0JNC1); CDP-diacylglycerol--glycerol-3-phosphate 3-phosphatidyltransferase, mitochondrial (PGS1, Q2KJ28); Glycerol-3-phosphate acyltransferase; 1-Acyl-sn-glycerol-3-phosphate acyltransferase epsilon; Phosphatidylglycerophosphatase and protein-tyrosine phosphatase 1; Cardiolipin synthase

Genes in the diagram
GPAM, AGPAT4, PTPMT1, CRLS1

Metabolites
Anteisotridecanoyl-CoA; CDP-DG(a-13:0/i-13:0); CDP-DG(i-15:0/a-15:0); Coenzyme A; Cytidine monophosphate; Cytidine triphosphate; Dihydroxyacetone phosphate; Glycerol 3-phosphate; Hydrogen Ion; Isotridecanoyl-CoA; LysoPA(a-13:0/0:0); NAD; NADH; PA(a-13:0/i-13:0); PG(16:0/16:0); PGP(a-13:0/i-13:0); Phosphate; Pyrophosphate; Water

Reactions among these elements
1. Dihydroxyacetone phosphate + NADH => Glycerol 3-phosphate + NAD; catalyst: Glycerol-3-phosphate dehydrogenase [NAD(+)], cytoplasmic (GPD1)
2. Anteisotridecanoyl-CoA + Glycerol 3-phosphate => Coenzyme A + LysoPA(a-13:0/0:0); catalyst: Glycerol-3-phosphate acyltransferase
3. LysoPA(a-13:0/0:0) + Isotridecanoyl-CoA => PA(a-13:0/i-13:0) + Coenzyme A; catalyst: 1-Acyl-sn-glycerol-3-phosphate acyltransferase epsilon
4. Cytidine triphosphate + PA(a-13:0/i-13:0) => Pyrophosphate + CDP-DG(a-13:0/i-13:0); catalyst: Phosphatidate cytidylyltransferase 2
5. CDP-DG(a-13:0/i-13:0) + Glycerol 3-phosphate => PGP(a-13:0/i-13:0) + Cytidine monophosphate; catalyst: CDP-diacylglycerol--glycerol-3-phosphate 3-phosphatidyltransferase, mitochondrial

References
PMID 16305752, PMID 16276094, PMID 19393038